AGORA2 Enterococcus faecalis B1290: Inositol phosphate metabolism
Organism: Enterococcus faecalis B1290
3 reactions and 1 gene.

1. Myo-Inositol 1-Phosphatase (MI1PP), EC 3.1.3.25
   Water + 1D-myo-inositol 1-phosphate(2-) → myo-inositol + hydrogenphosphate  (cytosol)
   Genes: QAG_RS10640
   Rhea 27673; KEGG R01185; MetaNetX MNXR101570

2. Myo-Inositol 3-Phosphatase (MI3PP), EC 3.1.3.25
   Water + 1D-myo-inositol 3-phosphate(2-) → myo-inositol + hydrogenphosphate  (cytosol)
   Genes: QAG_RS10640
   Rhea 30742; KEGG R01187; MetaNetX MNXR101574

3. Myo-Inositol 4-Phosphatase (MI4PP), EC 3.1.3.25
   Water + 1D-myo-inositol 4-phosphate(2-) → myo-inositol + hydrogenphosphate  (cytosol)
   Genes: QAG_RS10640
   Rhea 30738; KEGG R01186; MetaNetX MNXR101579